AGORA2 Lactobacillus paracasei CRF28: Transport, extracellular (part 2 of 2)
Organism: Lactobacillus paracasei CRF28
168 reactions and 179 genes.
Reactions are grouped by the subsystem they have in other AGORA2 strains.

reaction | equation | compartment | EC | gene rule | PMID
GLYt2r: Glycine Reversible Transport via Proton Symport | Glycine [extracellular] + H+ [extracellular] <-> Glycine [cytoplasm] + H+ [cytoplasm] | several | - | 1051654.3.969_7.peg | -
H2Ot: H2O Transport via Diffusion | H2O [extracellular] <-> H2O [cytoplasm] | several | - | - | -
HEMEti: Heme transport via ABC system | ATP [cytoplasm] + H2O [cytoplasm] + Protoheme [extracellular] -> ADP [cytoplasm] + H+ [cytoplasm] + Protoheme [cytoplasm] + phosphate [cytoplasm] | several | 3.6.3.41 | - | -
HEXSabc: hexanesulfonate transport via ABC system | ATP [cytoplasm] + H2O [cytoplasm] + hexanesulfonate [extracellular] -> ADP [cytoplasm] + H+ [cytoplasm] + hexanesulfonate [cytoplasm] + phosphate [cytoplasm] | several | - | LCACRF28_RS02620 and unknown gene and LCACRF28_RS02625 | -
HG2abc: Mercury (Hg+2) ABC transporter | ATP [cytoplasm] + H2O [cytoplasm] + Hg2+ [cytoplasm] -> ADP [cytoplasm] + H+ [cytoplasm] + Hg2+ [extracellular] + phosphate [cytoplasm] | several | - | LCACRF28_RS00795 or LCACRF28_RS12955 or LCACRF28_RS13165 | -
HISCAT1: Transport of L-Histidine by Y+ Transporter | L-histidine [cytoplasm] <-> L-histidine [extracellular] | several | - | 1051654.3.518_16.peg | -
HMPyrABC: Hydroxymethylpyrimidine transport via ABC | 4-Amino-5-hydroxymethyl-2-methylpyrimidine [extracellular] + ATP [cytoplasm] + H2O [cytoplasm] -> 4-Amino-5-hydroxymethyl-2-methylpyrimidine [cytoplasm] + ADP [cytoplasm] + H+ [cytoplasm] + phosphate [cytoplasm] | several | - | 1051654.3.199_26.peg or 1051654.3.200_29.peg or 1051654.3.201_28.peg | -
ILEabc: L-isoleucine transport via ABC system | ATP [cytoplasm] + H2O [cytoplasm] + L-isoleucine [extracellular] -> ADP [cytoplasm] + H+ [cytoplasm] + L-isoleucine [cytoplasm] + phosphate [cytoplasm] | several | - | 1051654.3.2642_24.peg or 1051654.3.2643_25.peg or 1051654.3.2644_26.peg or 1051654.3.2645_23.peg or 1051654.3.2646_22.peg | -
ILEt2r: L-isoleucine reversible transport via proton symport | H+ [extracellular] + L-isoleucine [extracellular] <-> H+ [cytoplasm] + L-isoleucine [cytoplasm] | several | - | WP_003584738.1 or LCACRF28_RS06115 or LCACRF28_RS11370 | -
ILEt4: Transport of L-Isoleucine  via Sodium Symport | L-isoleucine [extracellular] + Sodium [extracellular] -> L-isoleucine [cytoplasm] + Sodium [cytoplasm] | several | - | 1051654.3.1706_27.peg | -
INSTt2r: Transport of Inositol via Proton Symport | H+ [extracellular] + myo-inositol [extracellular] <-> H+ [cytoplasm] + myo-inositol [cytoplasm] | several | 2.6.1.42 | LCACRF28_RS06015 or LCACRF28_RS05495 | -
ISETACabc: isethionate transport via ABC system | ATP [cytoplasm] + H2O [cytoplasm] + Isethionic acid [extracellular] -> ADP [cytoplasm] + H+ [cytoplasm] + Isethionic acid [cytoplasm] + phosphate [cytoplasm] | several | - | unknown gene and LCACRF28_RS02620 and LCACRF28_RS02625 | -
LACTLt: Lactulose transport via proton symport | H+ [extracellular] + Lactulose [extracellular] <-> H+ [cytoplasm] + Lactulose [cytoplasm] | several | - | - | -
LACpts: Lactose transport via PEP:Pyr PTS | Lactose [extracellular] + Phosphoenolpyruvate [cytoplasm] -> Lactose 6-phosphate [cytoplasm] + Pyruvate [cytoplasm] | several | 2.8.3.1 | LCACRF28_RS11065 | -
LCYSTabc: L-cysteate transport via ABC system | L-cysteate(1-) [extracellular] + ATP [cytoplasm] + H2O [cytoplasm] -> L-cysteate(1-) [cytoplasm] + ADP [cytoplasm] + H+ [cytoplasm] + phosphate [cytoplasm] | several | - | unknown gene and LCACRF28_RS02620 and LCACRF28_RS02625 | -
LEUabc: L-leucine transport via ABC system | ATP [cytoplasm] + H2O [cytoplasm] + L-leucine [extracellular] -> ADP [cytoplasm] + H+ [cytoplasm] + L-leucine [cytoplasm] + phosphate [cytoplasm] | several | - | 1051654.3.2642_24.peg or 1051654.3.2643_25.peg or 1051654.3.2644_26.peg or 1051654.3.2645_23.peg or 1051654.3.2646_22.peg | -
LEUt2r: L-leucine reversible transport via proton symport | H+ [extracellular] + L-leucine [extracellular] <-> H+ [cytoplasm] + L-leucine [cytoplasm] | several | - | WP_003584738.1 or LCACRF28_RS06115 or LCACRF28_RS11370 | -
LEUt4: Transport of L-Leucine via Sodium Symport | L-leucine [extracellular] + Sodium [extracellular] -> L-leucine [cytoplasm] + Sodium [cytoplasm] | several | - | 1051654.3.1706_27.peg | -
LYSt2r: L-lysine reversible transport via proton symport | H+ [extracellular] + L-lysine [extracellular] <-> H+ [cytoplasm] + L-lysine [cytoplasm] | several | - | LCACRF28_RS05145 or WP_003583543.1 or LCACRF28_RS11460 | -
L_LACt2r: L-Lactate Reversible Transport via Proton Symport | H+ [extracellular] + L-lactate [extracellular] <-> H+ [cytoplasm] + L-lactate [cytoplasm] | several | - | - | -
MALTHXabc: maltohexaose transport via ABC system | ATP [cytoplasm] + H2O [cytoplasm] + Maltohexaose [extracellular] -> ADP [cytoplasm] + H+ [cytoplasm] + Maltohexaose [cytoplasm] + phosphate [cytoplasm] | several | - | LCACRF28_RS09650 or LCACRF28_RS09455 or LCACRF28_RS09655 | -
MALTTRabc: Maltotriose transport via ABC system | ATP [cytoplasm] + H2O [cytoplasm] + maltotriose [extracellular] -> ADP [cytoplasm] + H+ [cytoplasm] + maltotriose [cytoplasm] + phosphate [cytoplasm] | several | 3.6.3 | LCACRF28_RS09650 and LCACRF28_RS09655 and unknown gene and LCACRF28_RS09455 | -
MALTabc: maltose transport via ABC system | ATP [cytoplasm] + H2O [cytoplasm] + Maltose [extracellular] -> ADP [cytoplasm] + H+ [cytoplasm] + Maltose [cytoplasm] + phosphate [cytoplasm] | several | 3.6.3.19 | LCACRF28_RS09455 or LCACRF28_RS09665 or LCACRF28_RS09455 or (unknown gene and LCACRF28_RS09650 and LCACRF28_RS09655) | -
MALTpts: maltose transport via PEP:Pyr PTS | Maltose [extracellular] + Phosphoenolpyruvate [cytoplasm] -> Maltose 6-phosphate [cytoplasm] + Pyruvate [cytoplasm] | several | - | unknown gene and (WP_003570559.1 or LCACRF28_RS05485 or LCACRF28_RS05490) and (LCACRF28_RS12150 or LCACRF28_RS01485) and (LCACRF28_RS01485 or LCACRF28_RS12150) | -
MANTRabc: mannotriose transport via ABC transporter | ATP [cytoplasm] + H2O [cytoplasm] + mannotriose (beta-1,4) [extracellular] -> ADP [cytoplasm] + H+ [cytoplasm] + mannotriose (beta-1,4) [cytoplasm] + phosphate [cytoplasm] | several | - | - | -
MANpts: D-mannose transport via PEP:Pyr PTS | D-Mannose [extracellular] + Phosphoenolpyruvate [cytoplasm] -> D-Mannose 6-phosphate [cytoplasm] + Pyruvate [cytoplasm] | several | - | LCACRF28_RS00180 or LCACRF28_RS01160 or LCACRF28_RS00660 or ((LCACRF28_RS01610 or LCACRF28_RS00655 or LCACRF28_RS01155) and (LCACRF28_RS00190 or LCACRF28_RS01070 or LCACRF28_RS00650) and (WP_003570559.1 or LCACRF28_RS05485 or LCACRF28_RS05490) and (LCACRF28_RS12020 or LCACRF28_RS00190 or LCACRF28_RS01070 or LCACRF28_RS00650) and unknown gene) | -
METALAabc: L-methionyl-L-alanine transport via ABC system | ATP [cytoplasm] + H2O [cytoplasm] + L-methionyl-L-alanine [extracellular] -> ADP [cytoplasm] + H+ [cytoplasm] + L-methionyl-L-alanine [cytoplasm] + phosphate [cytoplasm] | several | - | LCACRF28_RS04930 or LCACRF28_RS04060 or LCACRF28_RS06745 or LCACRF28_RS04915 or LCACRF28_RS06755 or LCACRF28_RS04050 or LCACRF28_RS06740 or LCACRF28_RS04055 or LCACRF28_RS06760 or LCACRF28_RS04905 or LCACRF28_RS12460 or LCACRF28_RS12680 or LCACRF28_RS04040 or LCACRF28_RS00800 | -
METDabc: D-methionine transport via ABC system | ATP [cytoplasm] + H2O [cytoplasm] + D-Methionine [extracellular] -> ADP [cytoplasm] + H+ [cytoplasm] + D-Methionine [cytoplasm] + phosphate [cytoplasm] | several | - | unknown gene and LCACRF28_RS08715 and (LCACRF28_RS08725 or LCACRF28_RS11990 or LCACRF28_RS08730) | -
METSOX1abc: L-methionine S-oxide transport via ABC system | ATP [cytoplasm] + H2O [cytoplasm] + L-Methionine Sulfoxide [extracellular] -> ADP [cytoplasm] + H+ [cytoplasm] + L-Methionine Sulfoxide [cytoplasm] + phosphate [cytoplasm] | several | - | unknown gene and LCACRF28_RS08715 and (LCACRF28_RS08730 or LCACRF28_RS08725 or LCACRF28_RS11990) | -
METSOX2abc: L-methionine R-oxide transport via ABC system | ATP [cytoplasm] + H2O [cytoplasm] + L-methionine-R-sulfoxide [extracellular] -> ADP [cytoplasm] + H+ [cytoplasm] + L-methionine-R-sulfoxide [cytoplasm] + phosphate [cytoplasm] | several | - | unknown gene and (LCACRF28_RS08725 or LCACRF28_RS11990 or LCACRF28_RS08730) and LCACRF28_RS08715 | -
METabc: L-methionine transport via ABC system | ATP [cytoplasm] + H2O [cytoplasm] + L-methionine [extracellular] -> ADP [cytoplasm] + H+ [cytoplasm] + L-methionine [cytoplasm] + phosphate [cytoplasm] | several | - | 1051654.3.1092_25.peg or 1051654.3.1093_25.peg or 1051654.3.1094_23.peg or 1051654.3.1095_24.peg or 1051654.3.307_25.peg or 1051654.3.446_26.peg or 1051654.3.447_27.peg or 1051654.3.448_28.peg or 1051654.3.596_23.peg | -
MK7te: Menaquinone secretion (menaquinone 7) | Menaquinone 7 [extracellular] -> Menaquinone 7 [cytoplasm] | several | - | - | -
MNLpts: mannitol transport via PEP:Pyr PTS | D-Mannitol [extracellular] + Phosphoenolpyruvate [cytoplasm] -> D-Mannitol 1-phosphate [cytoplasm] + Pyruvate [cytoplasm] | several | - | (LCACRF28_RS00330 or LCACRF28_RS12190) and LCACRF28_RS00340 and (LCACRF28_RS05485 or LCACRF28_RS05490 or WP_003570559.1) and (LCACRF28_RS00330 or LCACRF28_RS12190) and unknown gene | -
MNabc: manganese transport via ABC system | ATP [cytoplasm] + H2O [cytoplasm] + Mn2+ [extracellular] -> ADP [cytoplasm] + H+ [cytoplasm] + Mn2+ [cytoplasm] + phosphate [cytoplasm] | several | 3.6.3.35 | LCACRF28_RS02760 and LCACRF28_RS02765 and unknown gene and LCACRF28_RS02755 | -
MNt2: manganese transport in via proton symport | H+ [extracellular] + Mn2+ [extracellular] -> H+ [cytoplasm] + Mn2+ [cytoplasm] | several | - | LCACRF28_RS09500 or LCACRF28_RS04460 or LCACRF28_RS02810 | -
MOPSabc: MOPS transport via ABC system | ATP [cytoplasm] + H2O [cytoplasm] + 3-(n-Morpholino)Propanesulfonic Acid [extracellular] -> ADP [cytoplasm] + H+ [cytoplasm] + 3-(n-Morpholino)Propanesulfonic Acid [cytoplasm] + phosphate [cytoplasm] | several | - | unknown gene and LCACRF28_RS02620 and LCACRF28_RS02625 | -
MSO3abc: methanesulfonate transport via ABC system (periplasm) | ATP [cytoplasm] + H2O [cytoplasm] + methanesulfonate [extracellular] -> ADP [cytoplasm] + H+ [cytoplasm] + methanesulfonate [cytoplasm] + phosphate [cytoplasm] | several | - | LCACRF28_RS02625 and LCACRF28_RS02620 and unknown gene | -
MTHFTe: Transport of Thf, Extracellular | 5-Methyltetrahydrofolate [cytoplasm] -> 5-Methyltetrahydrofolate [extracellular] | several | - | - | -
NACt2r: Nicotinic acid transport by proton symport reversible | H+ [cytoplasm] + Nicotinate [cytoplasm] <-> H+ [extracellular] + Nicotinate [extracellular] | several | - | - | -
NAt3_1: Sodium Proton Antiporter (H:Na Is 1:1) | H+ [extracellular] + Sodium [cytoplasm] <-> H+ [cytoplasm] + Sodium [extracellular] | several | - | LCACRF28_RS11195 or WP_003586272.1 or WP_003574098.1 or ((LCACRF28_RS11195 or WP_003586272.1 or WP_003574098.1) and unknown gene) | -
NCAMt2r: Nicotinamide transport by proton symport reversible | H+ [cytoplasm] + Nicotinamide [cytoplasm] <-> H+ [extracellular] + Nicotinamide [extracellular] | several | - | - | -
NH4tb: Transport of Ammonium ion | Ammonium [extracellular] <-> Ammonium [cytoplasm] | several | 3.2.1.18 | - | -
NO3abc: nitrate transport via ABC system | ATP [cytoplasm] + H2O [cytoplasm] + Nitrate [extracellular] -> ADP [cytoplasm] + H+ [cytoplasm] + Nitrate [cytoplasm] + phosphate [cytoplasm] | several | - | LCACRF28_RS02640 | -
O2t5i: O2 transport in via diffusion | O2 [extracellular] -> O2 [cytoplasm] | several | - | - | -
OCDCAt2: Octadecanoate transport via proton symport | H+ [extracellular] + octadecanoate (n-C18:0) [extracellular] -> H+ [cytoplasm] + octadecanoate (n-C18:0) [cytoplasm] | several | - | - | -
OROte: Orotate Transporter | H+ [extracellular] + Orotate [extracellular] -> H+ [cytoplasm] + Orotate [cytoplasm] | several | - | - | -
PBt: Lead (Pb+2) ABC transporter | ATP [cytoplasm] + H2O [cytoplasm] + Lead [cytoplasm] -> ADP [cytoplasm] + H+ [cytoplasm] + Lead [extracellular] + phosphate [cytoplasm] | several | - | LCACRF28_RS13165 or LCACRF28_RS12955 or LCACRF28_RS00795 | -
PIabc: phosphate transport via ABC system | ATP [cytoplasm] + H2O [cytoplasm] + phosphate [extracellular] -> ADP [cytoplasm] + H+ [cytoplasm] + 2 phosphate [cytoplasm] | several | 3.6.3.27 | LCACRF28_RS09880 and LCACRF28_RS09885 and (LCACRF28_RS09895 or LCACRF28_RS08265) and LCACRF28_RS09890 | -
PNTOabc: Pantothenate transport via ECF transporter | ATP [cytoplasm] + H2O [cytoplasm] + (R)-Pantothenate [extracellular] -> ADP [cytoplasm] + H+ [cytoplasm] + phosphate [cytoplasm] + (R)-Pantothenate [cytoplasm] | several | - | - | -
PROabc: L-proline transport via ABC system | ATP [cytoplasm] + H2O [cytoplasm] + L-proline [extracellular] -> ADP [cytoplasm] + H+ [cytoplasm] + phosphate [cytoplasm] + L-proline [cytoplasm] | several | - | LCACRF28_RS01765 or LCACRF28_RS01760 | -
PTRCabc: Putrescine-ABC transport | ATP [cytoplasm] + H2O [cytoplasm] + Putrescine [extracellular] -> ADP [cytoplasm] + H+ [cytoplasm] + phosphate [cytoplasm] + Putrescine [cytoplasm] | several | 3.6.3.31 | LCACRF28_RS09365 and LCACRF28_RS09370 and unknown genes and LCACRF28_RS09380 and unknown gene and LCACRF28_RS09375 | -
PYDAMabc: Pyridoxamine transport via ECF transporter | ATP [cytoplasm] + H2O [cytoplasm] + Pyridoxamine [extracellular] -> ADP [cytoplasm] + H+ [cytoplasm] + phosphate [cytoplasm] + Pyridoxamine [cytoplasm] | several | - | - | -
PYDXNabc: Pyridoxine transport via ECF transporter | ATP [cytoplasm] + H2O [cytoplasm] + Pyridoxine [extracellular] -> ADP [cytoplasm] + H+ [cytoplasm] + phosphate [cytoplasm] + Pyridoxine [cytoplasm] | several | - | 1051654.3.494_17.peg | -
PYDXabc: Pyridoxal transport via ECF transporter | ATP [cytoplasm] + H2O [cytoplasm] + Pyridoxal [extracellular] -> ADP [cytoplasm] + H+ [cytoplasm] + phosphate [cytoplasm] + Pyridoxal [cytoplasm] | several | - | - | -
Q8abc: Ubiquinone-8 uptake via ABC transporter | ATP [cytoplasm] + H2O [cytoplasm] + Ubiquinone-8 [extracellular] -> ADP [cytoplasm] + H+ [cytoplasm] + phosphate [cytoplasm] + Ubiquinone-8 [cytoplasm] | several | - | - | -
RIBFLVt2r: riboflavin transport in via proton symport reversible | H+ [extracellular] + Riboflavin [extracellular] <-> H+ [cytoplasm] + Riboflavin [cytoplasm] | several | - | - | -
RIBFLVt3: Riboflavin Transport (ATP Dependent) | ATP [cytoplasm] + H2O [cytoplasm] + Riboflavin [extracellular] -> ADP [cytoplasm] + H+ [cytoplasm] + phosphate [cytoplasm] + Riboflavin [cytoplasm] | several | - | 1051654.3.1292.peg | -
SALCpts: salicin transport via PEP:Pyr PTS | Phosphoenolpyruvate [cytoplasm] + Salicin [extracellular] -> Pyruvate [cytoplasm] + Salicin 6-phosphate [cytoplasm] | several | - | unknown gene and (LCACRF28_RS00455 or LCACRF28_RS01230 or LCACRF28_RS03530) and (LCACRF28_RS00455 or LCACRF28_RS03530 or LCACRF28_RS01230) and (LCACRF28_RS05485 or LCACRF28_RS05490 or WP_003570559.1) and (LCACRF28_RS03530 or LCACRF28_RS01230 or LCACRF28_RS00455) | -
SBTpts: D sorbitol transport via PEPPyr PTS | Phosphoenolpyruvate [cytoplasm] + D-glucitol [extracellular] -> Pyruvate [cytoplasm] + D-Sorbitol 6-phosphate [cytoplasm] | several | - | LCACRF28_RS01270 and (WP_003570559.1 or LCACRF28_RS05485 or LCACRF28_RS05490) and LCACRF28_RS01265 and LCACRF28_RS01275 and unknown gene | -
SERt2r: L-serine reversible transport via proton symport | H+ [extracellular] + L-serine [extracellular] <-> H+ [cytoplasm] + L-serine [cytoplasm] | several | - | LCACRF28_RS09250 | -
SO4t2: sulfate transport in via proton symport | H+ [extracellular] + sulfate [extracellular] <-> H+ [cytoplasm] + sulfate [cytoplasm] | several | - | - | -
SPMDabc: spermidine transport via ABC system | ATP [cytoplasm] + H2O [cytoplasm] + Spermidine [extracellular] -> ADP [cytoplasm] + H+ [cytoplasm] + phosphate [cytoplasm] + Spermidine [cytoplasm] | several | 3.6.3.31 | unknown gene and LCACRF28_RS09365 and LCACRF28_RS09370 and LCACRF28_RS09375 and unknown gene and LCACRF28_RS09380 and unknown gene | -
STYSabc: stachyose transport via ABC system (import) | ATP [cytoplasm] + H2O [cytoplasm] + Stachyose [extracellular] -> ADP [cytoplasm] + H+ [cytoplasm] + phosphate [cytoplasm] + Stachyose [cytoplasm] | several | - | - | -
SUCCt2r: succinate transport via proton symport | H+ [extracellular] + Succinate [extracellular] <-> H+ [cytoplasm] + Succinate [cytoplasm] | several | - | - | -
SUCpts: sucrose transport via PEP:Pyr PTS | Phosphoenolpyruvate [cytoplasm] + Sucrose [extracellular] -> Pyruvate [cytoplasm] + Sucrose 6-phosphate [cytoplasm] | several | 2.7.1.69 | (WP_003570559.1 or LCACRF28_RS05485 or LCACRF28_RS05490) and LCACRF28_RS03895 and LCACRF28_RS03895 and unknown gene | -
SULFACabc: sulfoacetate transport via ABC system | ATP [cytoplasm] + H2O [cytoplasm] + sulfoacetate [extracellular] -> ADP [cytoplasm] + H+ [cytoplasm] + phosphate [cytoplasm] + sulfoacetate [cytoplasm] | several | - | unknown gene and LCACRF28_RS02620 and LCACRF28_RS02625 | -
TAGATabc: D-Tagatose transport via ABC system | ATP [cytoplasm] + H2O [cytoplasm] + D-tagatose [extracellular] -> ADP [cytoplasm] + H+ [cytoplasm] + phosphate [cytoplasm] + D-tagatose [cytoplasm] | several | - | - | -
TAURabc: taurine transport via ABC system | ATP [cytoplasm] + H2O [cytoplasm] + Taurine [extracellular] -> ADP [cytoplasm] + H+ [cytoplasm] + phosphate [cytoplasm] + Taurine [cytoplasm] | several | 3.6.3.36 | (LCACRF28_RS02625 and LCACRF28_RS02620 and unknown gene) or LCACRF28_RS02640 or LCACRF28_RS12795 | -
THFte: Tetrahydrofolate secretion | 5,6,7,8-Tetrahydrofolate [cytoplasm] -> 5,6,7,8-Tetrahydrofolate [extracellular] | several | - | - | -
THMabc: thiamine transport via ABC system | ATP [cytoplasm] + H2O [cytoplasm] + Thiamin [extracellular] -> ADP [cytoplasm] + H+ [cytoplasm] + phosphate [cytoplasm] + Thiamin [cytoplasm] | several | - | 1051654.3.1854.peg | -
TREpts: trehalose transport via PEP:Pyr PTS | Phosphoenolpyruvate [cytoplasm] + Trehalose [extracellular] -> Pyruvate [cytoplasm] + alpha,alpha-Trehalose 6-phosphate [cytoplasm] | several | 2.7.1.69 | (LCACRF28_RS05490 or LCACRF28_RS05485 or WP_003570559.1) and LCACRF28_RS11260 and LCACRF28_RS11260 and unknown gene | -
TRPt2r: L-tryptophan reversible transport via proton symport | H+ [extracellular] + L-tryptophan [extracellular] <-> H+ [cytoplasm] + L-tryptophan [cytoplasm] | several | - | - | -
UREAt: Urea Transport via Facilitate Diffusion | Urea [extracellular] <-> Urea [cytoplasm] | several | - | - | -
VALabc: L-valine transport via ABC system | ATP [cytoplasm] + H2O [cytoplasm] + L-valine [extracellular] -> ADP [cytoplasm] + H+ [cytoplasm] + phosphate [cytoplasm] + L-valine [cytoplasm] | several | - | 1051654.3.2642_24.peg or 1051654.3.2643_25.peg or 1051654.3.2644_26.peg or 1051654.3.2645_23.peg or 1051654.3.2646_22.peg | -
VALt2r: L-valine reversible transport via proton symport | H+ [extracellular] + L-valine [extracellular] <-> H+ [cytoplasm] + L-valine [cytoplasm] | several | - | LCACRF28_RS11370 or LCACRF28_RS06115 or WP_003584738.1 | -
VALt4: L-Valine Transport in via Sodium Symport | Sodium [extracellular] + L-valine [extracellular] -> Sodium [cytoplasm] + L-valine [cytoplasm] | several | - | 1051654.3.1706_27.peg | -
XANt2: xanthine transport in via proton symport | H+ [extracellular] + Xanthine [extracellular] -> H+ [cytoplasm] + Xanthine [cytoplasm] | several | - | 1051654.3.2073.peg | -
r2137: Major Facilitator(MFS) TCDB:2.A.1.14.6 | Chloride [extracellular] <-> Chloride [cytoplasm] | several | - | - | -
t7ACZP: 7-Aminoclonazepam transport, reversible, hypothetical reaction | 7-Aminoclonazepam [extracellular] <-> 7-Aminoclonazepam [cytoplasm] | several | - | - | -
tANZP: 7-Amino Nitrozepam transport, reversible, hypothetical reaction | 7-Amino Nitrozepam [extracellular] <-> 7-Amino Nitrozepam [cytoplasm] | several | - | - | -
tCAP: Chloramphenicol transport, reversible, hypothetical reaction | Chloramphenicol [extracellular] <-> Chloramphenicol [cytoplasm] | several | - | - | -
tCZP: Clonazepam transport, reversible, hypothetical reaction | Clonazepam [extracellular] <-> Clonazepam [cytoplasm] | several | - | - | -
tNCAP: Nitrosochloramphenicol transport, reversible, hypothetical reaction | Nitrosochloramphenicol [extracellular] <-> Nitrosochloramphenicol [cytoplasm] | several | - | - | -
tNZP: Nitrazepam transport, reversible, hypothetical reaction | Nitrazepam, Benzalin, Neozepam [extracellular] <-> Nitrazepam, Benzalin, Neozepam [cytoplasm] | several | - | - | -
Cuabc: Copper transport via ABC system | ATP [cytoplasm] + Cu2+ [extracellular] + H2O [cytoplasm] -> ADP [cytoplasm] + Cu2+ [cytoplasm] + H+ [cytoplasm] + phosphate [cytoplasm] | several | 3.6.3.4 | LCACRF28_RS12955 or LCACRF28_RS13165 or LCACRF28_RS00795 | -
Cut1: Copper export via ATPase | ATP [cytoplasm] + Cu2+ [cytoplasm] + H2O [cytoplasm] -> ADP [cytoplasm] + Cu2+ [extracellular] + H+ [cytoplasm] + phosphate [cytoplasm] | several | 3.6.3, 3.6.3.4 | LCACRF28_RS00795 or LCACRF28_RS12955 or LCACRF28_RS13165 | -
FOLABCCte: Folate Transport by ABCa11 | ATP [cytoplasm] + Folate [cytoplasm] + H2O [cytoplasm] -> ADP [cytoplasm] + Folate [extracellular] + H+ [cytoplasm] + phosphate [cytoplasm] | several | - | 1051654.3.2370_25.peg or 1051654.3.2598_26.peg | -
FOLabc: Folate transport via ECF transporter | ATP [cytoplasm] + Folate [extracellular] + H2O [cytoplasm] -> ADP [cytoplasm] + Folate [cytoplasm] + H+ [cytoplasm] + phosphate [cytoplasm] | several | - | - | -
FOLte: Folate secretion | Folate [cytoplasm] -> Folate [extracellular] | several | - | - | -
MG2abc: magnesium transport via ABC system | ATP [cytoplasm] + H2O [cytoplasm] + magnesium [extracellular] -> ADP [cytoplasm] + H+ [cytoplasm] + magnesium [cytoplasm] + phosphate [cytoplasm] | several | 3.6.3.2 | - | -
MGt5: magnesium transport in/out via permease (no H+) | magnesium [cytoplasm] <-> magnesium [extracellular] | several | - | LCACRF28_RS10740 or LCACRF28_RS09515 or LCACRF28_RS10010 | -
RIBABCte: D-ribose transport out via ABC system | ATP [cytoplasm] + H2O [cytoplasm] + D-ribose [cytoplasm] -> ADP [cytoplasm] + H+ [cytoplasm] + phosphate [cytoplasm] + D-ribose [extracellular] | several | - | LCACRF28_RS12350 and LCACRF28_RS12355 and LCACRF28_RS12360 and LCACRF28_RS12345 | -
RIBabc: D-ribose transport via ABC system | ATP [cytoplasm] + H2O [cytoplasm] + D-ribose [extracellular] -> ADP [cytoplasm] + H+ [cytoplasm] + phosphate [cytoplasm] + D-ribose [cytoplasm] | several | 3.6.3.17 | LCACRF28_RS12345 and LCACRF28_RS12355 and LCACRF28_RS12350 and LCACRF28_RS12360 | -